Pyrimidine synthesis in Streptococcus mutans 8ID3
Subsystem of AGORA2 Streptococcus mutans 8ID3, a genome-scale metabolic model of Streptococcus mutans 8ID3, version 2.01. It holds 22 reactions and 16 genes.

1. Carbamoyl-Phosphate Synthase (Glutamine-Hydrolysing), EC 6.3.5.5
   2 ATP + L-glutamine + Water + Bicarbonate → 2 ADP + Carbamoyl phosphate + L-glutamate + 2 proton + hydrogenphosphate  (cytosol)
   Genes: 857153.3.1131_1.peg or 857153.3.1132_4.peg

2. aspartate carbamoyltransferase, EC 2.1.3.2
   L-aspartate + Carbamoyl phosphate → N-Carbamoyl-L-aspartate + proton + hydrogenphosphate  (cytosol)
   Genes: 857153.3.1133_5.peg

3. Dihydroorotase, EC 3.5.2.3
   (S)-dihydroorotate + Water ⇌ N-Carbamoyl-L-aspartate + proton  (cytosol)
   Genes: 857153.3.1355_6.peg

4. CTP Synthase (Glutamine), EC 6.3.4.2
   ATP + L-glutamine + Water + UTP → ADP + CTP + L-glutamate + 2 proton + hydrogenphosphate  (cytosol)
   Genes: 857153.3.1531_19.peg

5. Fumarate dependent DHORD, EC 1.3.98.1
   (S)-dihydroorotate + Fumarate → Orotate + Succinate  (cytosol)
   Genes: 857153.3.1821_9.peg

6. Orotidine-5-phosphate pyrophosphate phosphoribosyltransferase, EC 2.4.2.10
   Orotate + 5-Phospho-alpha-D-ribose 1-diphosphate → Orotidine 5-phosphate + Diphosphate  (cytosol)
   Genes: 857153.3.1753_13.peg

7. Orotidine-5-Phosphate Decarboxylase, EC 4.1.1.23
   proton + Orotidine 5-phosphate → Carbon dioxide + UMP  (cytosol)
   Genes: 857153.3.1754_14.peg

8. Uridine Kinase (ATP:Uridine), EC 2.7.1.213, 2.7.1.48
   ATP + Uridine → ADP + proton + UMP  (cytosol)
   Genes: SMU10_RS06025 or WP_002262709.1

9. cytidine kinase (dCTP:Cytidine), EC 2.7.1.48
   Cytidine + dCTP → CMP + dCDP + proton  (cytosol)
   Genes: SMU10_RS06025

10. cytidine kinase (dUTP:Cytidine), EC 2.7.1.48
   Cytidine + dUTP → CMP + dUDP + proton  (cytosol)
   Genes: SMU10_RS06025

11. cytidine kinase (dATP:Cytidine), EC 2.7.1.48
   Cytidine + dATP → CMP + dADP + proton  (cytosol)
   Genes: SMU10_RS06025

12. cytidine kinase (dGTP:Cytidine), EC 2.7.1.48
   Cytidine + dGTP → CMP + dGDP + proton  (cytosol)
   Genes: SMU10_RS06025

13. cytidine kinase (dTTP:Cytidine), EC 2.7.1.48
   Cytidine + dTTP → CMP + dTDP + proton  (cytosol)
   Genes: SMU10_RS06025

14. uridine kinase (GTP:Uridine), EC 2.7.1.48
   GTP + Uridine → GDP + proton + UMP  (cytosol)
   Genes: SMU10_RS06025 or WP_002262709.1

15. uridine kinase (ITP:Uridine), EC 2.7.1.48
   ITP(3-) + Uridine → proton + IDP(3-) + UMP  (cytosol)
   Genes: SMU10_RS06025 or WP_002262709.1

16. uridine kinase (UTP:Uridine), EC 2.7.1.48
   Uridine + UTP → proton + UDP + UMP  (cytosol)
   Genes: SMU10_RS06025

17. uridine kinase (dCTP:Uridine), EC 2.7.1.48
   dCTP + Uridine → dCDP + proton + UMP  (cytosol)
   Genes: SMU10_RS06025

18. uridine kinase (dUTP:Uridine), EC 2.7.1.48
   dUTP + Uridine → dUDP + proton + UMP  (cytosol)
   Genes: SMU10_RS06025

19. uridine kinase (dATP:Uridine), EC 2.7.1.48
   dATP + Uridine → dADP + proton + UMP  (cytosol)
   Genes: SMU10_RS06025

20. uridine kinase (dGTP:Uridine), EC 2.7.1.48
   dGTP + Uridine → dGDP + proton + UMP  (cytosol)
   Genes: SMU10_RS06025

21. uridine kinase (dTTP:Uridine), EC 2.7.1.48
   dTTP + Uridine → dTDP + proton + UMP  (cytosol)
   Genes: SMU10_RS06025

22. yUMP synthetase, EC 4.2.1.70
   alpha-D-Ribose 5-phosphate + uracil ⇌ Water + Pseudouridine 5-phosphate  (cytosol)
   Genes: (SMU10_RS07660 and SMU10_RS05340) or (SMU10_RS08880 and (WP_002262563.1 or SMU10_RS01000) and unknown genes and SMU10_RS03650)

Genes: 857153.3.1133_5.peg, 857153.3.1131_1.peg, 857153.3.1132_4.peg, 857153.3.1531_19.peg, 857153.3.1821_9.peg, 857153.3.1355_6.peg, 857153.3.1754_14.peg, 857153.3.1753_13.peg, SMU10_RS06025, WP_002262709.1, SMU10_RS07660, SMU10_RS05340, SMU10_RS08880, WP_002262563.1, SMU10_RS01000, SMU10_RS03650